Inorganic Ion Transport and Metabolism in an organism or community that the file does not name
Subsystem of iAF1260 (Alef125/Biology), a genome-scale metabolic model of an organism or community that the file does not name. It holds 105 reactions.
The model file names no subsystems; reactions are grouped by the subsystem or pathway that their identifiers have in BiGG, VMH, KEGG or MetaCyc, so a group may be only a fragment of its pathway.

reaction | equation | compartment | EC | gene rule | PMID
Silver transport out via proton antiport | Silver [cytosol] + H+ [extracellular space] → Silver [extracellular space] + H+ [cytosol] | several | - | - | -
Aerobactin Fe-loading reaction (spontaneous) | Aerobactin minus Fe3 + Iron (Fe3+) → arbtn-fe3 | extracellular space | - | - | -
Aerobactin reductase | 2 arbtn-fe3 + FADH2 → 2 Aerobactin minus Fe3 + 2 Fe2+ + FAD + 2 H+ | cytosol | - | - | -
Aerobactin secretion (to periplasm) | Aerobactin minus Fe3 [cytosol] + H+ [periplasm] → Aerobactin minus Fe3 [periplasm] + H+ [cytosol] | several | - | - | -
Iron (Fe+2) transport out via proton antiport (periplasm) | Fe2+ [cytosol] + H+ [periplasm] → Fe2+ [periplasm] + H+ [cytosol] | several | - | - | -
Iron (II) transport via ABC system (periplasm) | Fe2+ [periplasm] + ATP C10H12N5O13P3 [cytosol] + H2O [cytosol] → ADP C10H12N5O10P2 [cytosol] + Fe2+ [cytosol] + H+ [cytosol] + Phosphate [cytosol] | several | - | - | -
Iron (II) transport in via proton symport (periplasm) | Fe2+ [periplasm] + H+ [periplasm] → Fe2+ [cytosol] + H+ [cytosol] | several | - | - | -
Iron (+2) transport in via permease (no H+) | Fe2+ [periplasm] → Fe2+ [cytosol] | several | - | - | -
Ferroxidase | 4 Fe2+ + 4 H+ + O2 → 4 Iron (Fe3+) + 2 H2O | periplasm | 1.16.3.1 | - | -
Iron (III) transport via ABC system (periplasm to cytoplasm) | Iron (Fe3+) [periplasm] + ATP C10H12N5O13P3 [cytosol] + H2O [cytosol] → ADP C10H12N5O10P2 [cytosol] + Iron (Fe3+) [cytosol] + H+ [cytosol] + Phosphate [cytosol] | several | 3.6.3.30 | - | -
Aerobactin reductase | Reduced FMN + 2 arbtn-fe3 → FMN C17H19N4O9P + 2 Aerobactin minus Fe3 + 2 Fe2+ + 2 H+ | cytosol | - | - | -
Aerobactin reductase | Reduced riboflavin + 2 arbtn-fe3 → Riboflavin C17H20N4O6 + 2 Aerobactin minus Fe3 + 2 Fe2+ + 2 H+ | cytosol | - | - | -
Arsenate reductase | Arsenate + 2 Reduced glutathione → Oxidized glutathione + Arsenite + H2O | cytosol | 1.20.4.1 | - | -
Calcium (Ca+2) transport out via proton antiport (periplasm) | Calcium [cytosol] + H+ [periplasm] → Calcium [periplasm] + H+ [cytosol] | several | - | - | -
Calcium / sodium antiporter (1:1) | Calcium [cytosol] + Sodium [periplasm] ⇌ Calcium [periplasm] + Sodium [cytosol] | several | - | - | -
Chloride transport out via proton antiport (2:1) (periplasm) | 2 Chloride [periplasm] + H+ [cytosol] → 2 Chloride [cytosol] + H+ [periplasm] | several | - | - | -
Coprogen(Fe(III)) reductase | 2 Coprogen + FADH2 → 2 cpgn-un + FAD + 2 Fe2+ + 2 H+ | cytosol | - | - | -
Coprogen unloaded secretion | cpgn-un [cytosol] + H+ [periplasm] → cpgn-un [periplasm] + H+ [cytosol] | several | - | - | -
Coprogen unloaded secretion (extracellular) | cpgn-un [periplasm] + H+ [periplasm] → cpgn-un [extracellular space] + H+ [cytosol] | several | - | - | -
Coprogen Fe-loading reaction (spontaneaous) | cpgn-un + Iron (Fe3+) → Coprogen | extracellular space | - | - | -
Coprogen(Fe(III)) reductase | 2 Coprogen + Reduced FMN → 2 cpgn-un + 2 Fe2+ + FMN C17H19N4O9P + 2 H+ | cytosol | - | - | -
Coprogen(Fe(III)) reductase | 2 Coprogen + Reduced riboflavin → 2 cpgn-un + 2 Fe2+ + 2 H+ + Riboflavin C17H20N4O6 | cytosol | - | - | -
Copper (Cu +1) ABC transporter (periplasm) | Cu+ [cytosol] + ATP C10H12N5O13P3 [cytosol] + H2O [cytosol] → Cu+ [periplasm] + ADP C10H12N5O10P2 [cytosol] + H+ [cytosol] + Phosphate [cytosol] | several | 3.6.3.54 | - | -
Cuprous Oxidase (Cu+1) | 4 Cu+ + 4 H+ + O2 → 4 Copper + 2 H2O | periplasm | 1.16.3 | - | -
Copper transport in via permease (no H+) | Copper [periplasm] → Copper [cytosol] | several | - | - | -
Copper (Cu+2) ABC transporter (periplasm) | Copper [cytosol] + ATP C10H12N5O13P3 [cytosol] + H2O [cytosol] → ADP C10H12N5O10P2 [cytosol] + Copper [periplasm] + H+ [cytosol] + Phosphate [cytosol] | several | 3.6.3, 3.6.3.4 | - | -
Cyanide sulfurtransferase (periplasmic) | Hydrogen cyanide + Thiosulfate → Sulfite + Thiocyanate + H+ | periplasm | 2.8.1.1 | - | -
FMNH2-dependent monooxygenase | Isethionic acid + Reduced FMN + O2 → FMN C17H19N4O9P + Glycolaldehyde + H2O + H+ + Sulfite | cytosol | 1.14.14.5 | - | -
FMNH2-dependent monooxygenase (methanesulfonate) | Methanesulfonate + Reduced FMN + O2 → Formaldehyde + FMN C17H19N4O9P + H2O + H+ + Sulfite | cytosol | 1.14.14.34, 1.14.14.5, 1.14.14. | - | -
FMNH2-dependent monooxygenase (ethanesulfonate) | Ethanesulfonate + Reduced FMN + O2 → Acetaldehyde + FMN C17H19N4O9P + H2O + H+ + Sulfite | cytosol | - | - | -
FMNH2-dependent monooxygenase (butanesulfonate) | Butanesulfonate + Reduced FMN + O2 → Butanal C4H8O + FMN C17H19N4O9P + H2O + H+ + Sulfite | cytosol | 1.14.14.5 | - | -
FMNH2-dependent monooxygenase (sulfoacetate) | Sulfoacetate + Reduced FMN + O2 → Glyoxylate + FMN C17H19N4O9P + H2O + H+ + Sulfite | cytosol | - | - | -
Iron transport from ferric-dicitrate via ABC system (periplasm) | Fe(III)dicitrate [periplasm] + ATP C10H12N5O13P3 [cytosol] + H2O [cytosol] → ADP C10H12N5O10P2 [cytosol] + 2 Citrate [cytosol] + Iron (Fe3+) [cytosol] + H+ [cytosol] + Phosphate [cytosol] | several | - | - | -
Ferric 2,3-dihydroxybenzoylserine transport via ABC system (periplasm) | Ferric 2,3-dihydroxybenzoylserine [periplasm] + ATP C10H12N5O13P3 [cytosol] + H2O [cytosol] → ADP C10H12N5O10P2 [cytosol] + Ferric 2,3-dihydroxybenzoylserine [cytosol] + H+ [cytosol] + Phosphate [cytosol] | several | - | - | -
Release of Fe(III) from ferric 2,3-dihydroxybenzoylserine | Ferric 2,3-dihydroxybenzoylserine → 2,3-dihydroxybenzoylserine + Iron (Fe3+) | cytosol | - | - | -
Ferric-dicitrate transport via ABC system (periplasm) | Fe(III)hydroxamate [periplasm] + ATP C10H12N5O13P3 [cytosol] + H2O [cytosol] → Fe(III)hydroxamate [cytosol] + ADP C10H12N5O10P2 [cytosol] + H+ [cytosol] + Phosphate [cytosol] | several | - | - | -
Fe(III)hydroxamate reductase | FADH2 + 2 Fe(III)hydroxamate → 2 fe3hox-un + FAD + 2 Fe2+ + 2 H+ | cytosol | - | - | -
Fe(III)hydroxamate unloaded secretion | fe3hox-un [cytosol] + H+ [periplasm] → fe3hox-un [periplasm] + H+ [cytosol] | several | - | - | -
Fe(III)hydroxamate unloaded secretion (extracellular) | fe3hox-un [periplasm] + H+ [periplasm] → fe3hox-un [extracellular space] + H+ [cytosol] | several | - | - | -
Fe(III) hydroxamate Fe-loading reaction (spontaneaous) | Iron (Fe3+) + fe3hox-un → Fe(III)hydroxamate | extracellular space | - | - | -
Fe(III)hydroxamate reductase | 2 Fe(III)hydroxamate + Reduced FMN → 2 Fe2+ + 2 fe3hox-un + FMN C17H19N4O9P + 2 H+ | cytosol | - | - | -
Fe(III)hydroxamate reductase | 2 Fe(III)hydroxamate + Reduced riboflavin → 2 Fe2+ + 2 fe3hox-un + 2 H+ + Riboflavin C17H20N4O6 | cytosol | - | - | -
Ferrichrome transport via ABC system (periplasm) | Ferrichrome [periplasm] + ATP C10H12N5O13P3 [cytosol] + H2O [cytosol] → Ferrichrome [cytosol] + ADP C10H12N5O10P2 [cytosol] + H+ [cytosol] + Phosphate [cytosol] | several | 3.6.3.34 | - | -
Ferrichrome reductase | FADH2 + 2 Ferrichrome → 2 fecrm-un + FAD + 2 Fe2+ + 2 H+ | cytosol | - | - | -
Ferrichrome (minus Fe) secretion (to periplasm) | fecrm-un [cytosol] + H+ [periplasm] → fecrm-un [periplasm] + H+ [cytosol] | several | - | - | -
Ferrichrome (minus Fe) secretion (to extracellular) | fecrm-un [periplasm] + H+ [periplasm] → fecrm-un [extracellular space] + H+ [cytosol] | several | - | - | -
Ferrichrome Fe(III)-loading reaction (spontaneous) | Iron (Fe3+) + fecrm-un → Ferrichrome | extracellular space | - | - | -
Ferrichrome reductase | 2 Ferrichrome + Reduced FMN → 2 Fe2+ + 2 fecrm-un + FMN C17H19N4O9P + 2 H+ | cytosol | - | - | -
Ferrichrome reductase | 2 Ferrichrome + Reduced riboflavin → 2 Fe2+ + 2 fecrm-un + 2 H+ + Riboflavin C17H20N4O6 | cytosol | - | - | -
Fe-enterobactin transport via ABC system (periplasm) | Fe-enterobactin [periplasm] + ATP C10H12N5O13P3 [cytosol] + H2O [cytosol] → ADP C10H12N5O10P2 [cytosol] + Fe-enterobactin [cytosol] + H+ [cytosol] + Phosphate [cytosol] | several | 3.6.3.34 | - | -
Enterochelin Esterase (Fe containing) | Fe-enterobactin + 3 H2O → Iron (Fe3+) + 3 2,3-dihydroxybenzoylserine + 3 H+ | cytosol | - | - | -
Fe-enterobactin reduction (Fe(III)-unloading) | FADH2 + 2 Fe-enterobactin → 2 Enterochelin + FAD + 2 Fe2+ + 2 H+ | cytosol | - | - | -
Enterochelin Esterase | Enterochelin + 3 H2O → 3 2,3-dihydroxybenzoylserine + 3 H+ | cytosol | 3.1.1 | - | -
Fe-enterobactin reduction (Fe(III)-unloading) | 2 Fe-enterobactin + Reduced FMN → 2 Enterochelin + 2 Fe2+ + FMN C17H19N4O9P + 2 H+ | cytosol | - | - | -
Fe-enterobactin reduction (Fe(III)-unloading) | 2 Fe-enterobactin + Reduced riboflavin → 2 Enterochelin + 2 Fe2+ + 2 H+ + Riboflavin C17H20N4O6 | cytosol | - | - | -
Enterochelin transport (secretion periplasm) | Enterochelin [periplasm] + H+ [periplasm] → Enterochelin [extracellular space] + H+ [cytosol] | several | - | - | -
Enterobactin Fe(III) binding (spontaneous) | Enterochelin + Iron (Fe3+) → Fe-enterobactin | extracellular space | - | - | -
Ferroxamine transport via ABC system (periplasm) | Generic ferrioxamine-Fe-III [periplasm] + ATP C10H12N5O13P3 [cytosol] + H2O [cytosol] → Generic ferrioxamine-Fe-III [cytosol] + ADP C10H12N5O10P2 [cytosol] + H+ [cytosol] + Phosphate [cytosol] | several | - | - | -
Ferroxamine reductase | FADH2 + 2 Generic ferrioxamine-Fe-III → 2 feoxam-un + FAD + 2 Fe2+ + 2 H+ | cytosol | - | - | -
Ferroxamine (minus Fe3) secretion (to periplasm) | feoxam-un [cytosol] + H+ [periplasm] → feoxam-un [periplasm] + H+ [cytosol] | several | - | - | -
Ferroxamine (minus Fe3) secretion (to extracellular) | feoxam-un [periplasm] + H+ [periplasm] → feoxam-un [extracellular space] + H+ [cytosol] | several | - | - | -
Ferroxamine Fe3-loading reaction (spontaneous) | Iron (Fe3+) + feoxam-un → Generic ferrioxamine-Fe-III | extracellular space | - | - | -
Ferroxamine reductase | 2 Generic ferrioxamine-Fe-III + Reduced FMN → 2 Fe2+ + 2 feoxam-un + FMN C17H19N4O9P + 2 H+ | cytosol | - | - | -
Ferroxamine reductase | 2 Generic ferrioxamine-Fe-III + Reduced riboflavin → 2 Fe2+ + 2 feoxam-un + 2 H+ + Riboflavin C17H20N4O6 | cytosol | - | - | -
Hydrogen sulfide oxidation | Hydrogen sulfide + 2 O2 → Sulfate + 2 H+ | cytosol | - | - | -
Mercury (Hg+2) ABC transporter (periplasm) | Mercury charged 2 Hg [cytosol] + ATP C10H12N5O13P3 [cytosol] + H2O [cytosol] → Mercury charged 2 Hg [periplasm] + ADP C10H12N5O10P2 [cytosol] + H+ [cytosol] + Phosphate [cytosol] | several | - | - | -
Mercury (Hg+2) transport out via proton antiport (periplasm) | H+ [periplasm] + Mercury charged 2 Hg [cytosol] → H+ [cytosol] + Mercury charged 2 Hg [periplasm] | several | - | - | -
Magnesium (Mg+2) transport in/out via proton antiport (periplasm) | Magnesium [periplasm] + 2 H+ [cytosol] ⇌ Magnesium [cytosol] + 2 H+ [periplasm] | several | - | - | -
Magnesium (+2) transport in via diffusion | Magnesium [periplasm] → Magnesium [cytosol] | several | - | - | -
Magnesium (Mg+2) ABC transporter (ubtake, periplasm) | ATP C10H12N5O13P3 [cytosol] + H2O [cytosol] + Magnesium [periplasm] → ADP C10H12N5O10P2 [cytosol] + H+ [cytosol] + Magnesium [cytosol] + Phosphate [cytosol] | several | 3.6.3.2 | - | -
Molybdate transport via ABC system (periplasm) | Molybdate [periplasm] + ATP C10H12N5O13P3 [cytosol] + H2O [cytosol] → Molybdate [cytosol] + ADP C10H12N5O10P2 [cytosol] + H+ [cytosol] + Phosphate [cytosol] | several | 3.6.3.29 | - | -
Nitrious oxide transport (diffusion) | Nitrous oxide [periplasm] ⇌ Nitrous oxide [cytosol] | several | - | - | -
Sodium proton antiporter (H:NA is 1.5) (periplasm) | 3 H+ [periplasm] + 2 Sodium [cytosol] → 3 H+ [cytosol] + 2 Sodium [periplasm] | several | - | - | -
Sodium proton antiporter (H:NA is 2) (periplasm) | 2 H+ [periplasm] + Sodium [cytosol] → 2 H+ [cytosol] + Sodium [periplasm] | several | - | - | -
Sodium transport out via proton antiport (cytoplasm to periplasm) | H+ [periplasm] + Sodium [cytosol] → H+ [cytosol] + Sodium [periplasm] | several | - | - | -
Ammonia reversible transport (periplasm) | Ammonium [periplasm] ⇌ Ammonium [cytosol] | several | - | - | -
NO transport (diffusion) | Nitric oxide [periplasm] ⇌ Nitric oxide [cytosol] | several | - | - | -
O2 transport via diffusion (periplasm) | O2 [periplasm] ⇌ O2 [cytosol] | several | - | - | -
Phosphate reversible transport via symport (periplasm) | H+ [periplasm] + Phosphate [periplasm] ⇌ H+ [cytosol] + Phosphate [cytosol] | several | - | - | -
Phosphate transport via ABC system (uptake, periplasm) | ATP C10H12N5O13P3 [cytosol] + H2O [cytosol] + Phosphate [periplasm] → ADP C10H12N5O10P2 [cytosol] + H+ [cytosol] + 2 Phosphate [cytosol] | several | 3.6.3.27 | - | -
SO2 transport via diffusion (periplasm) | Sulfur dioxide [periplasm] ⇌ Sulfur dioxide [cytosol] | several | - | - | -
Sulfate transport via ABC system (periplasm) | ATP C10H12N5O13P3 [cytosol] + H2O [cytosol] + Sulfate [periplasm] → ADP C10H12N5O10P2 [cytosol] + H+ [cytosol] + Phosphate [cytosol] + Sulfate [cytosol] | several | 3.6.3.25 | - | -
Thiosulfate transport via ABC system (periplasm) | ATP C10H12N5O13P3 [cytosol] + H2O [cytosol] + Thiosulfate [periplasm] → ADP C10H12N5O10P2 [cytosol] + H+ [cytosol] + Phosphate [cytosol] + Thiosulfate [cytosol] | several | 3.6.3.25 | - | -
Tungstate transport via ABC system (periplasm) | Tungstate [periplasm] + ATP C10H12N5O13P3 [cytosol] + H2O [cytosol] → Tungstate [cytosol] + ADP C10H12N5O10P2 [cytosol] + H+ [cytosol] + Phosphate [cytosol] | several | 3.6.3.55 | - | -
Cadmium (Cd+2) ABC transporter (periplasm) | Cadmium [cytosol] + ATP C10H12N5O13P3 [cytosol] + H2O [cytosol] → Cadmium [periplasm] + ADP C10H12N5O10P2 [cytosol] + H+ [cytosol] + Phosphate [cytosol] | several | 3.6.3.3, 3.6.3.46 | - | -
Cadmium (+2) transport in via permease (no H+) | Cadmium [periplasm] → Cadmium [cytosol] | several | - | - | -
Cadmium (Cd+2) transport out via proton antiport (periplasm) | Cadmium [cytosol] + H+ [periplasm] → Cadmium [periplasm] + H+ [cytosol] | several | - | - | -
Cobalt (Co+2) ABC transporter (periplasm) | Co2+ [cytosol] + ATP C10H12N5O13P3 [cytosol] + H2O [cytosol] → Co2+ [periplasm] + ADP C10H12N5O10P2 [cytosol] + H+ [cytosol] + Phosphate [cytosol] | several | - | - | -
Cobalt transport in via permease (no H+) | Co2+ [periplasm] → Co2+ [cytosol] | several | - | - | -
Cobalt (Co+2) transport out via proton antiport (periplasm) | Co2+ [cytosol] + H+ [periplasm] → Co2+ [periplasm] + H+ [cytosol] | several | - | - | -
Potassium ABC transporter (periplasm) | Potassium [periplasm] + ATP C10H12N5O13P3 [cytosol] + H2O [cytosol] → Potassium [cytosol] + ADP C10H12N5O10P2 [cytosol] + H+ [cytosol] + Phosphate [cytosol] | several | 3.6.3.10, 3.6.3.12 | - | -
Potassium transport out via proton antiport (periplasm) | H+ [periplasm] + Potassium [cytosol] → H+ [cytosol] + Potassium [periplasm] | several | - | - | -
Potassium transport in via proton symport (periplasm) | H+ [periplasm] + Potassium [periplasm] → H+ [cytosol] + Potassium [cytosol] | several | - | - | -
Manganese (Mn+2) transport out via proton antiport (periplasm) | Manganese [cytosol] + H+ [periplasm] → Manganese [periplasm] + H+ [cytosol] | several | - | - | -
Manganese transport in via permease (no H+) | Manganese [periplasm] → Manganese [cytosol] | several | - | - | -
Nickle (Ni+2) ABC transporter (periplasm) | Nickel [cytosol] + ATP C10H12N5O13P3 [cytosol] + H2O [cytosol] → Nickel [periplasm] + ADP C10H12N5O10P2 [cytosol] + H+ [cytosol] + Phosphate [cytosol] | several | 3.6.3.24 | - | -
Nickel (+2) transport in via permease (no H+) | Nickel [periplasm] → Nickel [cytosol] | several | - | - | -
Nickle (Ni+2) transport out via proton antiport (periplasm) | H+ [periplasm] + Nickel [cytosol] → H+ [cytosol] + Nickel [periplasm] | several | - | - | -
Nickel transport via ABC system (uptake, periplasm) | ATP C10H12N5O13P3 [cytosol] + H2O [cytosol] + Nickel [periplasm] → ADP C10H12N5O10P2 [cytosol] + H+ [cytosol] + Nickel [cytosol] + Phosphate [cytosol] | several | 3.6.3.24 | - | -
Nitrite transport in via proton symport, reversible (periplasm) | Nitrite [periplasm] + H+ [periplasm] ⇌ Nitrite [cytosol] + H+ [cytosol] | several | - | - | -
Nitrate transport in via nitrite antiport (periplasm) | Nitrite [cytosol] + Nitrate [periplasm] → Nitrite [periplasm] + Nitrate [cytosol] | several | - | - | -
Zinc (Zn+2) ABC transporter, efflux (periplasm) | Zinc [cytosol] + ATP C10H12N5O13P3 [cytosol] + H2O [cytosol] → Zinc [periplasm] + ADP C10H12N5O10P2 [cytosol] + H+ [cytosol] + Phosphate [cytosol] | several | 3.6.3.5 | - | -
Zinc transport in via permease (no H+) | Zinc [periplasm] → Zinc [cytosol] | several | - | - | -
Zinc (Zn+2) transport out via proton antiport (periplasm) | H+ [periplasm] + Zinc [cytosol] → H+ [cytosol] + Zinc [periplasm] | several | - | - | -
Zinc (Zn+2) transport via ABC system (periplasm) | ATP C10H12N5O13P3 [cytosol] + H2O [cytosol] + Zinc [periplasm] → ADP C10H12N5O10P2 [cytosol] + H+ [cytosol] + Phosphate [cytosol] + Zinc [cytosol] | several | 3.6.3.5 | - | -